AGORA2 Acinetobacter baumannii OIFC065: Alanine and aspartate metabolism
Organism: Acinetobacter baumannii OIFC065
10 reactions and 19 genes.

- L-alanine <=> D-alanine in the cytosol. Alanine Racemase (EC 5.1.1.1), encoded by 903932.3.92.peg or 903932.3.3244.peg. Rhea 20252; KEGG R00401; MetaNetX MNXR95693.
- 2 D-alanine + ATP => ADP + D-Alanyl-D-alanine + H+ + phosphate in the cytosol. D-alanine--D-alanine ligase (EC 6.3.2.4), no gene assigned. MetaNetX MNXR614.
- D-alanine + FAD + H2O => FADH2 + Ammonium + Pyruvate in the cytosol. D-Amino acid dehydrogenase (EC 1.4.99.1), encoded by ACIN5065_RS17530 or ACIN5065_RS05120. MetaNetX MNXR82105.
- 2-methyl-3-oxopropanoate + L-alanine <=> (S)-3-aminoisobutyric acid + Pyruvate in the cytosol. ala-L[c]:3-oxopropanoate aminotransferase (EC 2.6.1.18), encoded by ACIN5065_RS13025. MetaNetX MNXR6030.
- N(omega)-(L-Arginino)succinate <=> L-arginine + Fumarate in the cytosol. Argininosuccinate Lyase (EC 4.3.2.1), encoded by 903932.3.1925_25.peg or 903932.3.535_26.peg. Rhea 24023; KEGG R01086; MetaNetX MNXR95948.
- L-aspartate + ATP + L-citrulline => AMP + N(omega)-(L-Arginino)succinate + H+ + Diphosphate in the cytosol. Argininosuccinate Synthase (EC 6.3.4.5), encoded by 903932.3.1604_23.peg. Rhea 10935; KEGG R01954; MetaNetX MNXR95949.
- L-aspartate + ATP + L-glutamine + H2O => AMP + L-asparagine + L-glutamate + H+ + Diphosphate in the cytosol. Asparagine Synthase (Glutamine-Hydrolysing) (EC 6.3.5.4), no gene assigned. Rhea 12231; KEGG R00578; MetaNetX MNXR96059.
- L-asparagine + H2O => L-aspartate + Ammonium in the cytosol. L-Asparagine Amidohydrolase / Cyanoamino Acid Metabolism / Nitrogen Metabolism Ec:3.5.1.1 Ec:3.5.1.38, encoded by 903932.3.2982_16.peg or 903932.3.3769_15.peg. MetaNetX MNXR81754.
- L-aspartate => Fumarate + Ammonium in the cytosol. L-aspartase (EC 4.3.1.1), encoded by ACIN5065_RS21960. Rhea 16604; KEGG R00490; MetaNetX MNXR96099.
- 2-Oxoglutarate + L-aspartate <=> L-glutamate + Oxaloacetate in the cytosol. Aspartate Transaminase (EC 2.6.1.1), encoded by 903932.3.1556.peg or 903932.3.1572.peg or 903932.3.1737.peg or 903932.3.2589.peg or 903932.3.360.peg or 903932.3.576.peg or 903932.3.642.peg or 903932.3.708.peg. Rhea 21827; KEGG R00355; MetaNetX MNXR96079.

Genes: 903932.3.92.peg, 903932.3.3244.peg, 903932.3.1925_25.peg, 903932.3.535_26.peg, 903932.3.1604_23.peg, ACIN5065_RS21960, 903932.3.1556.peg, 903932.3.1572.peg, 903932.3.1737.peg, 903932.3.2589.peg, 903932.3.360.peg, 903932.3.576.peg, 903932.3.642.peg, 903932.3.708.peg, ACIN5065_RS17530, ACIN5065_RS05120, ACIN5065_RS13025, 903932.3.2982_16.peg, 903932.3.3769_15.peg